A KEGG organism pathway
Organism: Bacillus thuringiensis serovar chinensis CT-43 (Prokaryotes > Bacteria > Bacilli > Bacillus)
The steps and any description are KEGG's general ones. This genome's genes are matched to them by orthology.

Reaction sequence 1
Step 1: Pyruvate => (S)-2-Acetolactate. (S)-2-Acetolactate + CO2 <=> 2 Pyruvate (R00226, EC 2.2.1.6). Catalysed by acetolactate synthase I/II/III large subunit: alsS (CT43_CH0836), ilvB (CT43_CH1326), ilvB2 (CT43_CH1712); acetolactate synthase I/III small subunit: ilvH (CT43_CH1327), CT43_CH1713.
Step 2: (S)-2-Acetolactate <=> 3-Hydroxy-3-methyl-2-oxobutanoic acid (R05071, EC 1.1.1.86). Catalysed by ketol-acid reductoisomerase: ilvC1 (CT43_CH1328), ilvC2 (CT43_CH1714).
Step 3: 3-Hydroxy-3-methyl-2-oxobutanoic acid <=> (R)-2,3-Dihydroxy-3-methylbutanoate. (R)-2,3-Dihydroxy-3-methylbutanoate + NADP+ <=> 3-Hydroxy-3-methyl-2-oxobutanoic acid + NADPH + H+ (R04440, EC 1.1.1.86). Catalysed by ketol-acid reductoisomerase: ilvC1, ilvC2.
- Alternative to steps 2-3: (S)-2-Acetolactate => (R)-2,3-Dihydroxy-3-methylbutanoate. (R)-2,3-Dihydroxy-3-methylbutanoate + NADP+ <=> (S)-2-Acetolactate + NADPH + H+ (R04439, EC 1.1.1.86). Catalysed by ketol-acid reductoisomerase: ilvC1, ilvC2.
Step 4: (R)-2,3-Dihydroxy-3-methylbutanoate => 3-Methyl-2-oxobutanoic acid. (R)-2,3-Dihydroxy-3-methylbutanoate <=> 3-Methyl-2-oxobutanoic acid + H2O (R04441, EC 4.2.1.9). Catalysed by dihydroxy-acid dehydratase: ilvD (CT43_CH1715).
Step 5: 3-Methyl-2-oxobutanoic acid => L-Valine. L-Valine + 2-Oxoglutarate <=> 3-Methyl-2-oxobutanoic acid + L-Glutamate (R01214, EC 2.6.1.42). Catalysed by branched-chain amino acid aminotransferase: ilvE1 (CT43_CH1325), ilvE2 (CT43_CH1711).
Step 6: New starting compound: 2-Oxobutanoate => (S)-2-Aceto-2-hydroxybutanoate. Pyruvate + 2-Oxobutanoate <=> (S)-2-Aceto-2-hydroxybutanoate + CO2 (R08648, EC 2.2.1.6). Catalysed by acetolactate synthase I/II/III large subunit: alsS, ilvB, ilvB2; acetolactate synthase I/III small subunit: ilvH, CT43_CH1713.
Step 7: (S)-2-Aceto-2-hydroxybutanoate <=> (R)-3-Hydroxy-3-methyl-2-oxopentanoate (R05069, EC 1.1.1.86). Catalysed by ketol-acid reductoisomerase: ilvC1, ilvC2.
Step 8: (R)-3-Hydroxy-3-methyl-2-oxopentanoate <=> (R)-2,3-Dihydroxy-3-methylpentanoate. (R)-2,3-Dihydroxy-3-methylpentanoate + NADP+ <=> (R)-3-Hydroxy-3-methyl-2-oxopentanoate + NADPH + H+ (R05068, EC 1.1.1.86). Catalysed by ketol-acid reductoisomerase: ilvC1, ilvC2.
Step 9: (R)-2,3-Dihydroxy-3-methylpentanoate => (S)-3-Methyl-2-oxopentanoic acid. (R)-2,3-Dihydroxy-3-methylpentanoate <=> (S)-3-Methyl-2-oxopentanoic acid + H2O (R05070, EC 4.2.1.9). Catalysed by dihydroxy-acid dehydratase: ilvD.
Step 10: (S)-3-Methyl-2-oxopentanoic acid => L-Isoleucine. L-Isoleucine + 2-Oxoglutarate <=> (S)-3-Methyl-2-oxopentanoic acid + L-Glutamate (R02199, EC 2.6.1.42). Catalysed by branched-chain amino acid aminotransferase: ilvE1, ilvE2.

Reaction sequence 2
Step 1: 3-Methyl-2-oxobutanoic acid + Acetyl-CoA => alpha-Isopropylmalate. alpha-Isopropylmalate + CoA <=> Acetyl-CoA + 3-Methyl-2-oxobutanoic acid + H2O (R01213, EC 2.3.3.13). Catalysed by 2-isopropylmalate synthase: leuA (CT43_CH1329).
Step 2: alpha-Isopropylmalate <=> (2R,3S)-3-Isopropylmalate. alpha-Isopropylmalate <=> 2-Isopropylmaleate + H2O (R03968, EC 4.2.1.33). Catalysed by 3-isopropylmalate/(R)-2-methylmalate dehydratase large subunit: leuC (CT43_CH1331); 3-isopropylmalate/(R)-2-methylmalate dehydratase small subunit: leuD (CT43_CH1332). Then: (2R,3S)-3-Isopropylmalate <=> 2-Isopropylmaleate + H2O (R04001, EC 4.2.1.33). Catalysed by 3-isopropylmalate/(R)-2-methylmalate dehydratase large subunit: leuC; 3-isopropylmalate/(R)-2-methylmalate dehydratase small subunit: leuD.
Step 3: (2R,3S)-3-Isopropylmalate => 4-Methyl-2-oxopentanoate. (2R,3S)-3-Isopropylmalate + NAD+ <=> (2S)-2-Isopropyl-3-oxosuccinate + NADH + H+ (R04426, EC 1.1.1.85). Catalysed by 3-isopropylmalate dehydrogenase: leuB (CT43_CH1330). Then: 4-Methyl-2-oxopentanoate + CO2 <=> (2S)-2-Isopropyl-3-oxosuccinate (R01652). Non-enzymatic.

Reaction sequence 3 (genes listed for only part of it)
Step 1: Pyruvate => (R)-2-Methylmalate. Reaction R07399. No gene is listed for this step.
Step 2: (R)-2-Methylmalate => 2-Methylmaleate. (R)-2-Methylmalate <=> 2-Methylmaleate + H2O (R03896, EC 4.2.1.35). Catalysed by 3-isopropylmalate/(R)-2-methylmalate dehydratase large subunit: leuC; 3-isopropylmalate/(R)-2-methylmalate dehydratase small subunit: leuD.
Step 3: 2-Methylmaleate => D-erythro-3-Methylmalate. 2-Methylmaleate + H2O <=> D-erythro-3-Methylmalate (R03898, EC 4.2.1.35). Catalysed by 3-isopropylmalate/(R)-2-methylmalate dehydratase large subunit: leuC; 3-isopropylmalate/(R)-2-methylmalate dehydratase small subunit: leuD.
Step 4: D-erythro-3-Methylmalate => 2-Oxobutanoate. 2-Oxobutanoate + CO2 + NADH + H+ <=> D-erythro-3-Methylmalate + NAD+ (R00994, EC 1.1.1.85). Catalysed by 3-isopropylmalate dehydrogenase: leuB.

Further reactions
- L-Threonine => 2-Oxobutanoate. L-Threonine <=> 2-Oxobutanoate + Ammonia (R00996, EC 4.3.1.19). Catalysed by threonine dehydratase: ilvA (CT43_CH1716), tdcB (CT43_CH2376).
- 3-Methyl-2-oxobutanoic acid => L-Valine. L-Valine + H2O + NAD+ <=> 3-Methyl-2-oxobutanoic acid + Ammonia + NADH + H+ (R01434, EC 1.4.1.9). Catalysed by leucine dehydrogenase: CT43_CH4178.
- (S)-3-Methyl-2-oxopentanoic acid => L-Isoleucine. L-Isoleucine + NAD+ + H2O <=> (S)-3-Methyl-2-oxopentanoic acid + Ammonia + NADH + H+ (R02196, EC 1.4.1.9). Catalysed by leucine dehydrogenase: CT43_CH4178.
- L-Leucine <=> 4-Methyl-2-oxopentanoate. L-Leucine + H2O + NAD+ <=> 4-Methyl-2-oxopentanoate + Ammonia + NADH + H+ (R01088, EC 1.4.1.9). Catalysed by leucine dehydrogenase: CT43_CH4178.
- L-Leucine <=> 4-Methyl-2-oxopentanoate. L-Leucine + 2-Oxoglutarate <=> 4-Methyl-2-oxopentanoate + L-Glutamate (R01090, EC 2.6.1.42). Catalysed by branched-chain amino acid aminotransferase: ilvE1, ilvE2.

The pathway described above: Valine, leucine and isoleucine biosynthesis - Bacillus thuringiensis serovar chinensis CT-43
KEGG pathway btc00290
Class: Metabolism > Amino acid metabolism

Modules complete in this genome
- Valine/isoleucine biosynthesis, pyruvate => valine / 2-oxobutanoate => isoleucine (M00019)
- Isoleucine biosynthesis, threonine => 2-oxobutanoate => isoleucine (M00570)
- Leucine biosynthesis, 2-oxoisovalerate => 2-oxoisocaproate (M00432)
